# Cardiolipin Biosynthesis CL(i-12:0/a-13:0/i-21:0/i-16:0) (SMP0049723, PW050631)

Organism: Homo sapiens
Category: Disease

## Summary
Cardiolipin (CL) is an important component of the inner mitochondrial membrane where it constitutes about 20% of the total lipid composition. It is essential for the optimal function of numerous enzymes that are involved in mitochondrial energy metabolism. (Wikipedia) Cardiolipin biosynthesis occurs mainly in the mitochondria, but there also exists an alternative synthesis route for CDP-diacylglycerol that takes place in the endoplasmic reticulum. This second route may supplement this pathway. All membrane-localized enzymes are coloured dark green in the image. First, dihydroxyacetone phosphate (or glycerone phosphate) from glycolysis is used by the cytosolic enzyme glycerol-3-phosphate dehydrogenase [NAD(+)] to synthesize sn-glycerol 3-phosphate. Second, the mitochondrial outer membrane enzyme glycerol-3-phosphate acyltransferase esterifies an acyl-group to the sn-1 position of sn-glycerol 3-phosphate to form 1-acyl-sn-glycerol 3-phosphate (lysophosphatidic acid or LPA). Third, the enzyme 1-acyl-sn-glycerol-3-phosphate acyltransferase converts LPA into phosphatidic acid (PA or 1,2-diacyl-sn-glycerol 3-phosphate) by esterifying an acyl-group to the sn-2 position of the glycerol backbone. PA is then transferred to the inner mitochondrial membrane to continue cardiolipin synthesis. Fourth, magnesium-dependent phosphatidate cytidylyltransferase catalyzes the conversion of PA into CDP-diacylglycerol. Fifth, CDP-diacylglycerol--glycerol-3-phosphate 3-phosphatidyltransferase synthesizes phosphatidylglycerophosphate (PGP). Sixth, phosphatidylglycerophosphatase and protein-tyrosine phosphatase dephosphorylates PGP to form phosphatidylglycerol (PG). Last, cardiolipin synthase catalyzes the synthesis of cardiolipin by transferring a phosphatidyl group from a second CDP-diacylglycerol to PG. It requires a divalent metal cation cofactor. Newly synthesized cardiolipins undergo remodeling, a process carried out by the enzyme tafazzin. A mutated tafazzin gene disrupts this post-synthetic remodeling and causes Barth syndrome (BTHS), an X-linked human disease (PMID: 16973164). BTHS patients seem to lack acyl specificity and consequently, many potential cardiolipin species can exist (PMID: 16226238).

## Proteins
Phosphatidate cytidylyltransferase 2 (CDS2, O95674); Cardiolipin synthase (CRLS1, Q9UJA2); CDP-diacylglycerol--glycerol-3-phosphate 3-phosphatidyltransferase, mitochondrial (PGS1, Q32NB8); Glycerol-3-phosphate acyltransferase 1, mitochondrial (GPAM, Q9HCL2); Glycerol-3-phosphate dehydrogenase [NAD(+)], cytoplasmic (GPD1, P21695); Phosphatidylglycerophosphatase and protein-tyrosine phosphatase 1 (PTPMT1, Q8WUK0); 1-acyl-sn-glycerol-3-phosphate acyltransferase epsilon (AGPAT5, Q9NUQ2)

## Metabolites
Anteisotridecanoyl-CoA; CDP-DG(i-12:0/a-13:0); CDP-DG(i-21:0/i-16:0); CL(i-12:0/a-13:0/i-21:0/i-16:0); Coenzyme A; Cytidine monophosphate; Cytidine triphosphate; Dihydroxyacetone phosphate; Glycerol 3-phosphate; Hydrogen Ion; Isododecanoyl-CoA; LPA(i-12:0/0:0); NAD; NADH; PA(i-12:0/a-13:0); PG(i-12:0/a-13:0); PGP(i-12:0/a-13:0); Phosphate; Pyrophosphate; Water

## Reactions and transport
1. NADH + Dihydroxyacetone phosphate + Hydrogen Ion => NAD + Glycerol 3-phosphate; catalyst: Glycerol-3-phosphate dehydrogenase [NAD(+)], cytoplasmic (GPD1)
2. Isododecanoyl-CoA + Glycerol 3-phosphate => Coenzyme A + LPA(i-12:0/0:0); catalyst: Glycerol-3-phosphate acyltransferase 1, mitochondrial (GPAM)
3. LPA(i-12:0/0:0) + Anteisotridecanoyl-CoA => Coenzyme A + PA(i-12:0/a-13:0); catalyst: 1-acyl-sn-glycerol-3-phosphate acyltransferase epsilon (AGPAT5)
4. Cytidine triphosphate + PA(i-12:0/a-13:0) => CDP-DG(i-12:0/a-13:0) + Pyrophosphate; catalyst: Phosphatidate cytidylyltransferase 2 (CDS2); EC 2.7.7.41
5. CDP-DG(i-12:0/a-13:0) + Glycerol 3-phosphate => Cytidine monophosphate + PGP(i-12:0/a-13:0); catalyst: CDP-diacylglycerol--glycerol-3-phosphate 3-phosphatidyltransferase, mitochondrial (PGS1); EC 2.7.8.5
6. Water + PGP(i-12:0/a-13:0) => PG(i-12:0/a-13:0) + Phosphate; catalyst: Phosphatidylglycerophosphatase and protein-tyrosine phosphatase 1 (PTPMT1)
7. CDP-DG(i-21:0/i-16:0) + PG(i-12:0/a-13:0) => Cytidine monophosphate + CL(i-12:0/a-13:0/i-21:0/i-16:0); catalyst: Cardiolipin synthase (CRLS1)

## Linked pathways
Glycolysis via Dihydroxyacetone phosphate

## References
PMID 16678169, PMID 21173190, PMID 22409430, PMID 18238778, PMID 16460752, PMID 24549054, PMID 7772607, PMID 14702039, PMID 17974005